Organism: Saccharomyces cerevisiae S288C
Source: YMDB

## Proteins
Probable 1-acyl-sn-glycerol-3-phosphate acyltransferase (SLC1, YDL052C, P33333); Glycerol-3-phosphate O-acyltransferase 1 (GPT1, YBL011W, P32784); Glycerol-3-phosphate O-acyltransferase 2 (GPT2, YKR067W, P36148); Lysophospholipid acyltransferase (ALE1, YOR175C, Q08548); CDP-diacylglycerol--glycerol-3-phosphate 3-phosphatidyltransferase (PGS1, YCL004W, P25578); Phosphatidate cytidylyltransferase (CDS1, YBR029C, P38221); Cardiolipin synthase (CRD1, YDL142C, Q07560); Lipase 5 (TGL5, YOR081C, Q12043); Lipase 4 (TGL4, YKR089C, P36165); Phosphatidylglycerophosphatase GEP4, mitochondrial (GEP4, YHR100C, P38812); Taz1p (N1NWI7); Cld1p (N1P9W4); Mitochondrial distribution and morphology protein 35 (MDM35, YKL053C-A, O60200); Mitochondrial distribution and morphology protein 10 (MDM10, YAL010C, P18409); Maintenance of mitochondrial morphology protein 1 (MMM1, YLL006W, P41800); Mitochondrial distribution and morphology protein 34 (MDM34, YGL219C, P53083); Phosphatidate cytidylyltransferase, mitochondrial (TAM41, YGR046W, P53230); Protein UPS1, mitochondrial (UPS1, YLR193C, Q05776); Lysophosphatidic acid:oleoyl-CoA acyltransferase 1 (LOA1, YPR139C, Q06508); Mitochondrial distribution and morphology protein 12 (MDM12, YOL009C, Q92328)

## Metabolites
Coenzyme A; Glycerol 3-phosphate; Pyrophosphate; LPA(16:0/0:0); Cytidine triphosphate; Palmityl-CoA; Dihydroxyacetone phosphate; Cytidine monophosphate; NADPH; NADP; hexadec-2-enoyl-CoA; palmitoyl-CoA; hydron; water; phosphate; PA(16:0/16:1(9Z)); CL(15:1(9Z)/16:0/16:0/25:0); 1-MLCL(0:0/16:0/16:0/25:0); 2-MLCL(16:0/16:0/25:0/0:0); CDP-DG(15:1(9Z)/16:0); CDP-DG(16:0/25:0); PA(15:1(9Z)/16:0); PGP(15:1(9Z)/16:0); PG(15:1(9Z)/16:0); Glycerone phosphate

## Reactions of these enzymes among the pathway's metabolites
1. PA(15:1(9Z)/16:0) + Hydrogen Ion + Cytidine triphosphate => Pyrophosphate + CDP-DG(15:1(9Z)/16:0); enzyme: Phosphatidate cytidylyltransferase (CDS1), Phosphatidate cytidylyltransferase, mitochondrial (TAM41)
2. CDP-DG(15:1(9Z)/16:0) + Glycerol 3-phosphate => PGP(15:1(9Z)/16:0) + Hydrogen Ion + Cytidine monophosphate; enzyme: CDP-diacylglycerol--glycerol-3-phosphate 3-phosphatidyltransferase (PGS1)
3. PGP(15:1(9Z)/16:0) + Water => Phosphate + PG(15:1(9Z)/16:0); enzyme: Phosphatidylglycerophosphatase GEP4, mitochondrial (GEP4)
4. PG(15:1(9Z)/16:0) + CDP-DG(16:0/25:0) => Cytidine monophosphate + Hydrogen Ion + CL(15:1(9Z)/16:0/16:0/25:0); enzyme: Cardiolipin synthase (CRD1)
5. CL(15:1(9Z)/16:0/16:0/25:0) => 1-MLCL(0:0/16:0/16:0/25:0); enzyme: Cld1p (N1P9W4)
6. 2-MLCL(16:0/16:0/25:0/0:0) => CL(15:1(9Z)/16:0/16:0/25:0); enzyme: Taz1p (N1NWI7)

Pathway: Cardiolipin Biosynthesis CL(15:1(9Z)/16:0/16:0/25:0) (PW012320)